Reactions with no subsystem in Saccharomyces cerevisiae S288C (part 118 of 128)
Subsystem of modelSCE_Humantransferin (edkerk/pcSecYeastSpecies), a genome-scale metabolic model of Saccharomyces cerevisiae S288C. It holds 21260 reactions and 874 genes.

- YEL054C_peptide -> YEL054C_folding in the cytoplasm. YEL054C folding into c, no gene assigned.
- YEL054C_folding -> YEL054C_misfolding in the cytoplasm. YEL054C Misfolding, no gene assigned.
- YEL054C_misfolding -> YEL054C_subunit in the cytoplasm. YEL054C Misfolding, no gene assigned.
- 214 H2O + 214 ATP + YEL054C_subunit -> 214 H+ + 214 phosphate + 12 L-glutamate + 3 L-methionine + 16 L-alanine + 6 L-glutamine + 214 ADP + 8 L-aspartate + 13 L-glycine + 8 L-arginine + 7 L-asparagine + 10 L-serine + L-cysteine + 2 L-histidine + 15 L-isoleucine + 11 L-proline + 6 L-threonine + 2 L-tyrosine + 11 L-leucine + 18 L-lysine + 4 L-phenylalanine + 13 L-valine in the cytoplasm. r_YEL054C_subunit_degradation, no gene assigned.
- YER012W_peptide -> YER012W_folding in the cytoplasm. YER012W folding into c, no gene assigned.
- YER012W_folding -> YER012W_misfolding in the cytoplasm. YER012W Misfolding, no gene assigned.
- YER012W_misfolding -> YER012W_subunit in the cytoplasm. YER012W Misfolding, no gene assigned.
- 257 H2O + 257 ATP + YER012W_subunit -> 257 H+ + 257 phosphate + 11 L-glutamate + 6 L-methionine + 10 L-alanine + 13 L-glutamine + 257 ADP + 17 L-aspartate + 13 L-glycine + 11 L-arginine + 3 L-asparagine + 15 L-serine + L-cysteine + 4 L-histidine + 14 L-isoleucine + 7 L-proline + 8 L-threonine + 11 L-tyrosine + 19 L-leucine + 14 L-lysine + 7 L-phenylalanine + 15 L-valine in the cytoplasm. r_YER012W_subunit_degradation, no gene assigned.
- YER021W_peptide -> YER021W_folding in the cytoplasm. YER021W folding into c, no gene assigned.
- YER021W_folding -> YER021W_misfolding in the cytoplasm. YER021W Misfolding, no gene assigned.
- YER021W_misfolding -> YER021W_subunit in the cytoplasm. YER021W Misfolding, no gene assigned.
- 679 H2O + 679 ATP + YER021W_subunit -> 679 H+ + 679 phosphate + 36 L-glutamate + 14 L-methionine + 22 L-alanine + 20 L-glutamine + 679 ADP + 39 L-aspartate + 12 L-glycine + 19 L-arginine + 35 L-asparagine + 51 L-serine + 7 L-cysteine + 13 L-histidine + 36 L-isoleucine + 11 L-proline + 27 L-threonine + 3 L-tryptophan + 23 L-tyrosine + 71 L-leucine + 40 L-lysine + 21 L-phenylalanine + 24 L-valine in the cytoplasm. r_YER021W_subunit_degradation, no gene assigned.
- YER056C_A_peptide -> YER056C_A_folding in the cytoplasm. YER056C_A folding into c, no gene assigned.
- YER056C_A_folding -> YER056C_A_misfolding in the cytoplasm. YER056C_A Misfolding, no gene assigned.
- YER056C_A_misfolding -> YER056C_A_subunit in the cytoplasm. YER056C_A Misfolding, no gene assigned.
- 157 H2O + 157 ATP + YER056C_A_subunit -> 157 H+ + 157 phosphate + 6 L-glutamate + 2 L-methionine + 11 L-alanine + 6 L-glutamine + 157 ADP + L-aspartate + 7 L-glycine + 13 L-arginine + 4 L-asparagine + 7 L-serine + 4 L-cysteine + 2 L-histidine + 7 L-isoleucine + 4 L-proline + 9 L-threonine + 3 L-tyrosine + 5 L-leucine + 19 L-lysine + 2 L-phenylalanine + 10 L-valine in the cytoplasm. r_YER056C_A_subunit_degradation, no gene assigned.
- YER074W_peptide -> YER074W_folding in the cytoplasm. YER074W folding into c, no gene assigned.
- YER074W_folding -> YER074W_misfolding in the cytoplasm. YER074W Misfolding, no gene assigned.
- YER074W_misfolding -> YER074W_subunit in the cytoplasm. YER074W Misfolding, no gene assigned.
- 175 H2O + 175 ATP + YER074W_subunit -> 175 H+ + 175 phosphate + 8 L-glutamate + 2 L-methionine + 13 L-alanine + 5 L-glutamine + 175 ADP + 6 L-aspartate + 9 L-glycine + 14 L-arginine + 6 L-asparagine + 7 L-serine + L-histidine + 3 L-isoleucine + 3 L-proline + 5 L-threonine + 4 L-tyrosine + 9 L-leucine + 19 L-lysine + 7 L-phenylalanine + 15 L-valine in the cytoplasm. r_YER074W_subunit_degradation, no gene assigned.
- YER094C_peptide -> YER094C_folding in the cytoplasm. YER094C folding into c, no gene assigned.
- YER094C_folding -> YER094C_misfolding in the cytoplasm. YER094C Misfolding, no gene assigned.
- YER094C_misfolding -> YER094C_subunit in the cytoplasm. YER094C Misfolding, no gene assigned.
- 266 H2O + 266 ATP + YER094C_subunit -> 266 H+ + 266 phosphate + 14 L-glutamate + 6 L-methionine + 14 L-alanine + 5 L-glutamine + 266 ADP + 13 L-aspartate + 18 L-glycine + 8 L-arginine + 7 L-asparagine + 16 L-serine + 4 L-cysteine + 2 L-histidine + 14 L-isoleucine + 7 L-proline + 10 L-threonine + L-tryptophan + 8 L-tyrosine + 19 L-leucine + 13 L-lysine + 12 L-phenylalanine + 15 L-valine in the cytoplasm. r_YER094C_subunit_degradation, no gene assigned.
- YER102W_peptide -> YER102W_folding in the cytoplasm. YER102W folding into c, no gene assigned.
- YER102W_folding -> YER102W_misfolding in the cytoplasm. YER102W Misfolding, no gene assigned.
- YER102W_misfolding -> YER102W_subunit in the cytoplasm. YER102W Misfolding, no gene assigned.
- 260 H2O + 260 ATP + YER102W_subunit -> 260 H+ + 260 phosphate + 14 L-glutamate + 2 L-methionine + 23 L-alanine + 7 L-glutamine + 260 ADP + 3 L-aspartate + 16 L-glycine + 22 L-arginine + 8 L-asparagine + 17 L-serine + 2 L-cysteine + 4 L-histidine + 11 L-isoleucine + 4 L-proline + 12 L-threonine + 3 L-tryptophan + 6 L-tyrosine + 10 L-leucine + 22 L-lysine + 7 L-phenylalanine + 8 L-valine in the cytoplasm. r_YER102W_subunit_degradation, no gene assigned.
- YER117W_peptide -> YER117W_folding in the cytoplasm. YER117W folding into c, no gene assigned.
- YER117W_folding -> YER117W_misfolding in the cytoplasm. YER117W Misfolding, no gene assigned.
- YER117W_misfolding -> YER117W_subunit in the cytoplasm. YER117W Misfolding, no gene assigned.
- 178 H2O + 178 ATP + YER117W_subunit -> 178 H+ + 178 phosphate + 4 L-glutamate + 7 L-methionine + 15 L-alanine + 2 L-glutamine + 178 ADP + 5 L-aspartate + 17 L-glycine + 10 L-arginine + 8 L-asparagine + 10 L-serine + 2 L-cysteine + 7 L-isoleucine + 7 L-proline + 3 L-threonine + 2 L-tryptophan + 2 L-tyrosine + 9 L-leucine + 11 L-lysine + 3 L-phenylalanine + 14 L-valine in the cytoplasm. r_YER117W_subunit_degradation, no gene assigned.
- YER131W_peptide -> YER131W_folding in the cytoplasm. YER131W folding into c, no gene assigned.
- YER131W_folding -> YER131W_misfolding in the cytoplasm. YER131W Misfolding, no gene assigned.
- YER131W_misfolding -> YER131W_subunit in the cytoplasm. YER131W Misfolding, no gene assigned.
- 154 H2O + 154 ATP + YER131W_subunit -> 154 H+ + 154 phosphate + 4 L-glutamate + 3 L-methionine + 16 L-alanine + L-glutamine + 154 ADP + 4 L-aspartate + 3 L-glycine + 16 L-arginine + 8 L-asparagine + 8 L-serine + 4 L-cysteine + 3 L-histidine + 6 L-isoleucine + 9 L-proline + L-threonine + 4 L-tyrosine + 4 L-leucine + 15 L-lysine + L-phenylalanine + 10 L-valine in the cytoplasm. r_YER131W_subunit_degradation, no gene assigned.
- YER143W_peptide -> YER143W_folding in the cytoplasm. YER143W folding into c, no gene assigned.
- YER143W_folding -> YER143W_misfolding in the cytoplasm. YER143W Misfolding, no gene assigned.
- YER143W_misfolding -> YER143W_subunit in the cytoplasm. YER143W Misfolding, no gene assigned.
- 556 H2O + 556 ATP + YER143W_subunit -> 556 H+ + 556 phosphate + 25 L-glutamate + 14 L-methionine + 31 L-alanine + 24 L-glutamine + 556 ADP + 30 L-aspartate + 27 L-glycine + 22 L-arginine + 19 L-asparagine + 21 L-serine + 3 L-cysteine + 3 L-histidine + 32 L-isoleucine + 26 L-proline + 39 L-threonine + 10 L-tyrosine + 51 L-leucine + 21 L-lysine + 15 L-phenylalanine + 16 L-valine in the cytoplasm. r_YER143W_subunit_degradation, no gene assigned.
- YFL007W_peptide -> YFL007W_folding in the cytoplasm. YFL007W folding into c, no gene assigned.
- YFL007W_folding -> YFL007W_misfolding in the cytoplasm. YFL007W Misfolding, no gene assigned.
- YFL007W_misfolding -> YFL007W_subunit in the cytoplasm. YFL007W Misfolding, no gene assigned.
- 2785 H2O + 2785 ATP + YFL007W_subunit -> 2785 H+ + 2785 phosphate + 128 L-glutamate + 48 L-methionine + 105 L-alanine + 76 L-glutamine + 2785 ADP + 157 L-aspartate + 75 L-glycine + 92 L-arginine + 116 L-asparagine + 175 L-serine + 28 L-cysteine + 57 L-histidine + 151 L-isoleucine + 78 L-proline + 109 L-threonine + 20 L-tryptophan + 85 L-tyrosine + 250 L-leucine + 139 L-lysine + 115 L-phenylalanine + 140 L-valine in the cytoplasm. r_YFL007W_subunit_degradation, no gene assigned.
- YFL034C_A_peptide -> YFL034C_A_folding in the cytoplasm. YFL034C_A folding into c, no gene assigned.
- YFL034C_A_folding -> YFL034C_A_misfolding in the cytoplasm. YFL034C_A Misfolding, no gene assigned.
- YFL034C_A_misfolding -> YFL034C_A_subunit in the cytoplasm. YFL034C_A Misfolding, no gene assigned.
- 158 H2O + 158 ATP + YFL034C_A_subunit -> 158 H+ + 158 phosphate + 8 L-glutamate + 2 L-methionine + 6 L-alanine + 5 L-glutamine + 158 ADP + 10 L-aspartate + 6 L-glycine + 4 L-arginine + 6 L-asparagine + 10 L-serine + L-histidine + 7 L-isoleucine + 4 L-proline + 8 L-threonine + L-tryptophan + 7 L-tyrosine + 8 L-leucine + 13 L-lysine + 4 L-phenylalanine + 13 L-valine in the cytoplasm. r_YFL034C_A_subunit_degradation, no gene assigned.
- YFR004W_peptide -> YFR004W_folding in the cytoplasm. YFR004W folding into c, no gene assigned.
- YFR004W_folding -> YFR004W_misfolding in the cytoplasm. YFR004W Misfolding, no gene assigned.
- YFR004W_misfolding -> YFR004W_subunit in the cytoplasm. YFR004W Misfolding, no gene assigned.
- 397 H2O + 397 ATP + YFR004W_subunit -> 397 H+ + 397 phosphate + 24 L-glutamate + 17 L-methionine + 19 L-alanine + 14 L-glutamine + 397 ADP + 18 L-aspartate + 19 L-glycine + 12 L-arginine + 16 L-asparagine + 21 L-serine + L-cysteine + 8 L-histidine + 13 L-isoleucine + 6 L-proline + 19 L-threonine + 3 L-tryptophan + 10 L-tyrosine + 27 L-leucine + 24 L-lysine + 6 L-phenylalanine + 30 L-valine in the cytoplasm. r_YFR004W_subunit_degradation, no gene assigned.
- YFR010W_peptide -> YFR010W_folding in the cytoplasm. YFR010W folding into c, no gene assigned.
- YFR010W_folding -> YFR010W_misfolding in the cytoplasm. YFR010W Misfolding, no gene assigned.
- YFR010W_misfolding -> YFR010W_subunit in the cytoplasm. YFR010W Misfolding, no gene assigned.
- 648 H2O + 648 ATP + YFR010W_subunit -> 648 H+ + 648 phosphate + 46 L-glutamate + 12 L-methionine + 23 L-alanine + 26 L-glutamine + 648 ADP + 26 L-aspartate + 27 L-glycine + 21 L-arginine + 31 L-asparagine + 39 L-serine + 5 L-cysteine + 7 L-histidine + 27 L-isoleucine + 19 L-proline + 24 L-threonine + 3 L-tryptophan + 17 L-tyrosine + 42 L-leucine + 50 L-lysine + 26 L-phenylalanine + 29 L-valine in the cytoplasm. r_YFR010W_subunit_degradation, no gene assigned.
- YFR031C_A_peptide -> YFR031C_A_folding in the cytoplasm. YFR031C_A folding into c, no gene assigned.
- YFR031C_A_folding -> YFR031C_A_misfolding in the cytoplasm. YFR031C_A Misfolding, no gene assigned.
- YFR031C_A_misfolding -> YFR031C_A_subunit in the cytoplasm. YFR031C_A Misfolding, no gene assigned.
- 330 H2O + 330 ATP + YFR031C_A_subunit -> 330 H+ + 330 phosphate + 8 L-glutamate + 3 L-methionine + 23 L-alanine + 8 L-glutamine + 330 ADP + 9 L-aspartate + 35 L-glycine + 26 L-arginine + 11 L-asparagine + 15 L-serine + 10 L-histidine + 18 L-isoleucine + 11 L-proline + 10 L-threonine + L-tryptophan + 7 L-tyrosine + 16 L-leucine + 19 L-lysine + 5 L-phenylalanine + 20 L-valine in the cytoplasm. r_YFR031C_A_subunit_degradation, no gene assigned.
- YFR032C_A_peptide -> YFR032C_A_folding in the cytoplasm. YFR032C_A folding into c, no gene assigned.
- YFR032C_A_folding -> YFR032C_A_misfolding in the cytoplasm. YFR032C_A Misfolding, no gene assigned.
- YFR032C_A_misfolding -> YFR032C_A_subunit in the cytoplasm. YFR032C_A Misfolding, no gene assigned.
- 76 H2O + 76 ATP + YFR032C_A_subunit -> 76 H+ + 76 phosphate + 2 L-methionine + 9 L-alanine + L-glutamine + 76 ADP + L-aspartate + 3 L-glycine + 4 L-arginine + 4 L-asparagine + 2 L-serine + 6 L-histidine + L-isoleucine + 3 L-proline + 4 L-threonine + 2 L-tyrosine + 3 L-leucine + 13 L-lysine + L-phenylalanine + L-valine in the cytoplasm. r_YFR032C_A_subunit_degradation, no gene assigned.
- YFR050C_peptide -> YFR050C_folding in the cytoplasm. YFR050C folding into c, no gene assigned.
- YFR050C_folding -> YFR050C_misfolding in the cytoplasm. YFR050C Misfolding, no gene assigned.
- YFR050C_misfolding -> YFR050C_subunit in the cytoplasm. YFR050C Misfolding, no gene assigned.
- 345 H2O + 345 ATP + YFR050C_subunit -> 345 H+ + 345 phosphate + 11 L-glutamate + 10 L-methionine + 23 L-alanine + 10 L-glutamine + 345 ADP + 17 L-aspartate + 19 L-glycine + 13 L-arginine + 20 L-asparagine + 18 L-serine + 3 L-histidine + 18 L-isoleucine + 11 L-proline + 16 L-threonine + 3 L-tryptophan + 13 L-tyrosine + 21 L-leucine + 12 L-lysine + 8 L-phenylalanine + 21 L-valine in the cytoplasm. r_YFR050C_subunit_degradation, no gene assigned.
- YFR052W_peptide -> YFR052W_folding in the cytoplasm. YFR052W folding into c, no gene assigned.
- YFR052W_folding -> YFR052W_misfolding in the cytoplasm. YFR052W Misfolding, no gene assigned.
- YFR052W_misfolding -> YFR052W_subunit in the cytoplasm. YFR052W Misfolding, no gene assigned.
- 356 H2O + 356 ATP + YFR052W_subunit -> 356 H+ + 356 phosphate + 24 L-glutamate + 7 L-methionine + 14 L-alanine + 10 L-glutamine + 356 ADP + 19 L-aspartate + 4 L-glycine + 4 L-arginine + 25 L-asparagine + 26 L-serine + L-cysteine + 4 L-histidine + 24 L-isoleucine + 8 L-proline + 9 L-threonine + 3 L-tryptophan + 13 L-tyrosine + 37 L-leucine + 25 L-lysine + 14 L-phenylalanine + 4 L-valine in the cytoplasm. r_YFR052W_subunit_degradation, no gene assigned.
- YGL011C_peptide -> YGL011C_folding in the cytoplasm. YGL011C folding into c, no gene assigned.
- YGL011C_folding -> YGL011C_misfolding in the cytoplasm. YGL011C Misfolding, no gene assigned.
- YGL011C_misfolding -> YGL011C_subunit in the cytoplasm. YGL011C Misfolding, no gene assigned.
- 327 H2O + 327 ATP + YGL011C_subunit -> 327 H+ + 327 phosphate + 18 L-glutamate + 7 L-methionine + 28 L-alanine + 8 L-glutamine + 327 ADP + 14 L-aspartate + 14 L-glycine + 11 L-arginine + 11 L-asparagine + 14 L-serine + 3 L-cysteine + 4 L-histidine + 18 L-isoleucine + 10 L-proline + 18 L-threonine + L-tryptophan + 13 L-tyrosine + 15 L-leucine + 18 L-lysine + 10 L-phenylalanine + 18 L-valine in the cytoplasm. r_YGL011C_subunit_degradation, no gene assigned.
- YGL019W_peptide -> YGL019W_folding in the cytoplasm. YGL019W folding into c, no gene assigned.
- YGL019W_folding -> YGL019W_misfolding in the cytoplasm. YGL019W Misfolding, no gene assigned.
- YGL019W_misfolding -> YGL019W_subunit in the cytoplasm. YGL019W Misfolding, no gene assigned.
- 361 H2O + 361 ATP + YGL019W_subunit -> 361 H+ + 361 phosphate + 36 L-glutamate + 8 L-methionine + 12 L-alanine + 11 L-glutamine + 361 ADP + 22 L-aspartate + 16 L-glycine + 13 L-arginine + 6 L-asparagine + 22 L-serine + 9 L-cysteine + 8 L-histidine + 8 L-isoleucine + 13 L-proline + 10 L-threonine + 4 L-tryptophan + 12 L-tyrosine + 21 L-leucine + 15 L-lysine + 18 L-phenylalanine + 15 L-valine in the cytoplasm. r_YGL019W_subunit_degradation, no gene assigned.
- YGL030W_peptide -> YGL030W_folding in the cytoplasm. YGL030W folding into c, no gene assigned.
- YGL030W_folding -> YGL030W_misfolding in the cytoplasm. YGL030W Misfolding, no gene assigned.
- YGL030W_misfolding -> YGL030W_subunit in the cytoplasm. YGL030W Misfolding, no gene assigned.
- 136 H2O + 136 ATP + YGL030W_subunit -> 136 H+ + 136 phosphate + 5 L-glutamate + 3 L-methionine + 8 L-alanine + 4 L-glutamine + 136 ADP + 2 L-aspartate + 9 L-glycine + 3 L-arginine + 4 L-asparagine + 10 L-serine + 7 L-isoleucine + 2 L-proline + 7 L-threonine + 6 L-tyrosine + 13 L-leucine + 12 L-lysine + 2 L-phenylalanine + 9 L-valine in the cytoplasm. r_YGL030W_subunit_degradation, no gene assigned.
- YGL031C_peptide -> YGL031C_folding in the cytoplasm. YGL031C folding into c, no gene assigned.
- YGL031C_folding -> YGL031C_misfolding in the cytoplasm. YGL031C Misfolding, no gene assigned.
- YGL031C_misfolding -> YGL031C_subunit in the cytoplasm. YGL031C Misfolding, no gene assigned.
- 201 H2O + 201 ATP + YGL031C_subunit -> 201 H+ + 201 phosphate + 10 L-glutamate + 2 L-methionine + 18 L-alanine + 7 L-glutamine + 201 ADP + 3 L-aspartate + 8 L-glycine + 16 L-arginine + 4 L-asparagine + 14 L-serine + 2 L-histidine + 7 L-isoleucine + 4 L-proline + 7 L-threonine + L-tryptophan + L-tyrosine + 7 L-leucine + 30 L-lysine + 8 L-phenylalanine + 7 L-valine in the cytoplasm. r_YGL031C_subunit_degradation, no gene assigned.
- YGL048C_peptide -> YGL048C_folding in the cytoplasm. YGL048C folding into c, no gene assigned.
- YGL048C_folding -> YGL048C_misfolding in the cytoplasm. YGL048C Misfolding, no gene assigned.
- YGL048C_misfolding -> YGL048C_subunit in the cytoplasm. YGL048C Misfolding, no gene assigned.
- 526 H2O + 526 ATP + YGL048C_subunit -> 526 H+ + 526 phosphate + 35 L-glutamate + 15 L-methionine + 26 L-alanine + 13 L-glutamine + 526 ADP + 20 L-aspartate + 27 L-glycine + 27 L-arginine + 14 L-asparagine + 24 L-serine + 4 L-cysteine + 8 L-histidine + 31 L-isoleucine + 16 L-proline + 18 L-threonine + 8 L-tyrosine + 37 L-leucine + 36 L-lysine + 10 L-phenylalanine + 37 L-valine in the cytoplasm. r_YGL048C_subunit_degradation, no gene assigned.
- YGL076C_peptide -> YGL076C_folding in the cytoplasm. YGL076C folding into c, no gene assigned.
- YGL076C_folding -> YGL076C_misfolding in the cytoplasm. YGL076C Misfolding, no gene assigned.
- YGL076C_misfolding -> YGL076C_subunit in the cytoplasm. YGL076C Misfolding, no gene assigned.
- 317 H2O + 317 ATP + YGL076C_subunit -> 317 H+ + 317 phosphate + 16 L-glutamate + 3 L-methionine + 24 L-alanine + 12 L-glutamine + 317 ADP + 4 L-aspartate + 15 L-glycine + 15 L-arginine + 14 L-asparagine + 12 L-serine + 4 L-histidine + 21 L-isoleucine + 11 L-proline + 9 L-threonine + 2 L-tryptophan + 10 L-tyrosine + 20 L-leucine + 29 L-lysine + 10 L-phenylalanine + 14 L-valine in the cytoplasm. r_YGL076C_subunit_degradation, no gene assigned.
- YGL099W_peptide -> YGL099W_folding in the cytoplasm. YGL099W folding into c, no gene assigned.
- YGL099W_folding -> YGL099W_misfolding in the cytoplasm. YGL099W Misfolding, no gene assigned.
- YGL099W_misfolding -> YGL099W_subunit in the cytoplasm. YGL099W Misfolding, no gene assigned.
- 832 H2O + 832 ATP + YGL099W_subunit -> 832 H+ + 832 phosphate + 49 L-glutamate + 11 L-methionine + 50 L-alanine + 27 L-glutamine + 832 ADP + 43 L-aspartate + 35 L-glycine + 38 L-arginine + 39 L-asparagine + 37 L-serine + 4 L-cysteine + 11 L-histidine + 28 L-isoleucine + 33 L-proline + 26 L-threonine + 7 L-tryptophan + 21 L-tyrosine + 61 L-leucine + 62 L-lysine + 24 L-phenylalanine + 35 L-valine in the cytoplasm. r_YGL099W_subunit_degradation, no gene assigned.
- YGL103W_peptide -> YGL103W_folding in the cytoplasm. YGL103W folding into c, no gene assigned.
- YGL103W_folding -> YGL103W_misfolding in the cytoplasm. YGL103W Misfolding, no gene assigned.
- YGL103W_misfolding -> YGL103W_subunit in the cytoplasm. YGL103W Misfolding, no gene assigned.
- 193 H2O + 193 ATP + YGL103W_subunit -> 193 H+ + 193 phosphate + 5 L-glutamate + 5 L-methionine + 12 L-alanine + 4 L-glutamine + 193 ADP + 5 L-aspartate + 18 L-glycine + 12 L-arginine + 3 L-asparagine + 5 L-serine + 10 L-histidine + 9 L-isoleucine + 8 L-proline + 5 L-threonine + 2 L-tryptophan + 5 L-tyrosine + 9 L-leucine + 18 L-lysine + 5 L-phenylalanine + 10 L-valine in the cytoplasm. r_YGL103W_subunit_degradation, no gene assigned.
- YGL123W_peptide -> YGL123W_folding in the cytoplasm. YGL123W folding into c, no gene assigned.
- YGL123W_folding -> YGL123W_misfolding in the cytoplasm. YGL123W Misfolding, no gene assigned.
- YGL123W_misfolding -> YGL123W_subunit in the cytoplasm. YGL123W Misfolding, no gene assigned.
- 330 H2O + 330 ATP + YGL123W_subunit -> 330 H+ + 330 phosphate + 12 L-glutamate + 3 L-methionine + 21 L-alanine + 13 L-glutamine + 330 ADP + 6 L-aspartate + 28 L-glycine + 18 L-arginine + 10 L-asparagine + 12 L-serine + L-cysteine + 3 L-histidine + 17 L-isoleucine + 16 L-proline + 19 L-threonine + 3 L-tryptophan + 4 L-tyrosine + 21 L-leucine + 20 L-lysine + 7 L-phenylalanine + 21 L-valine in the cytoplasm. r_YGL123W_subunit_degradation, no gene assigned.
- YGL135W_peptide -> YGL135W_folding in the cytoplasm. YGL135W folding into c, no gene assigned.
- YGL135W_folding -> YGL135W_misfolding in the cytoplasm. YGL135W Misfolding, no gene assigned.
- YGL135W_misfolding -> YGL135W_subunit in the cytoplasm. YGL135W Misfolding, no gene assigned.
- 282 H2O + 282 ATP + YGL135W_subunit -> 282 H+ + 282 phosphate + 9 L-glutamate + 7 L-methionine + 9 L-alanine + 8 L-glutamine + 282 ADP + 12 L-aspartate + 10 L-glycine + 9 L-arginine + 14 L-asparagine + 19 L-serine + 4 L-cysteine + 2 L-histidine + 8 L-isoleucine + 9 L-proline + 6 L-threonine + L-tryptophan + 5 L-tyrosine + 25 L-leucine + 28 L-lysine + 10 L-phenylalanine + 23 L-valine in the cytoplasm. r_YGL135W_subunit_degradation, no gene assigned.
- YGL141W_peptide -> YGL141W_folding in the cytoplasm. YGL141W folding into c, no gene assigned.
- YGL141W_folding -> YGL141W_misfolding in the cytoplasm. YGL141W Misfolding, no gene assigned.
- YGL141W_misfolding -> YGL141W_subunit in the cytoplasm. YGL141W Misfolding, no gene assigned.
- 1183 H2O + 1183 ATP + YGL141W_subunit -> 1183 H+ + 1183 phosphate + 67 L-glutamate + 18 L-methionine + 42 L-alanine + 22 L-glutamine + 1183 ADP + 60 L-aspartate + 30 L-glycine + 44 L-arginine + 57 L-asparagine + 80 L-serine + 9 L-cysteine + 17 L-histidine + 50 L-isoleucine + 31 L-proline + 43 L-threonine + 9 L-tryptophan + 39 L-tyrosine + 120 L-leucine + 73 L-lysine + 57 L-phenylalanine + 43 L-valine in the cytoplasm. r_YGL141W_subunit_degradation, no gene assigned.
- YGL147C_peptide -> YGL147C_folding in the cytoplasm. YGL147C folding into c, no gene assigned.
- YGL147C_folding -> YGL147C_misfolding in the cytoplasm. YGL147C Misfolding, no gene assigned.
- YGL147C_misfolding -> YGL147C_subunit in the cytoplasm. YGL147C Misfolding, no gene assigned.
- 248 H2O + 248 ATP + YGL147C_subunit -> 248 H+ + 248 phosphate + 9 L-glutamate + 4 L-methionine + 7 L-alanine + 7 L-glutamine + 248 ADP + 11 L-aspartate + 13 L-glycine + 11 L-arginine + 13 L-asparagine + 8 L-serine + L-cysteine + 5 L-histidine + 17 L-isoleucine + 4 L-proline + 12 L-threonine + 6 L-tyrosine + 10 L-leucine + 20 L-lysine + 7 L-phenylalanine + 27 L-valine in the cytoplasm. r_YGL147C_subunit_degradation, no gene assigned.
- YGL173C_peptide -> YGL173C_folding in the cytoplasm. YGL173C folding into c, no gene assigned.
- YGL173C_folding -> YGL173C_misfolding in the cytoplasm. YGL173C Misfolding, no gene assigned.
- YGL173C_misfolding -> YGL173C_subunit in the cytoplasm. YGL173C Misfolding, no gene assigned.
- 1986 H2O + 1986 ATP + YGL173C_subunit -> 1986 H+ + 1986 phosphate + 113 L-glutamate + 37 L-methionine + 66 L-alanine + 63 L-glutamine + 1986 ADP + 93 L-aspartate + 82 L-glycine + 65 L-arginine + 89 L-asparagine + 107 L-serine + 6 L-cysteine + 43 L-histidine + 95 L-isoleucine + 91 L-proline + 73 L-threonine + 13 L-tryptophan + 59 L-tyrosine + 146 L-leucine + 138 L-lysine + 78 L-phenylalanine + 72 L-valine in the cytoplasm. r_YGL173C_subunit_degradation, no gene assigned.
- YGL189C_peptide -> YGL189C_folding in the cytoplasm. YGL189C folding into c, no gene assigned.
- YGL189C_folding -> YGL189C_misfolding in the cytoplasm. YGL189C Misfolding, no gene assigned.
- YGL189C_misfolding -> YGL189C_subunit in the cytoplasm. YGL189C Misfolding, no gene assigned.
- 154 H2O + 154 ATP + YGL189C_subunit -> 154 H+ + 154 phosphate + 5 L-glutamate + 3 L-methionine + 15 L-alanine + L-glutamine + 154 ADP + 4 L-aspartate + 3 L-glycine + 16 L-arginine + 8 L-asparagine + 8 L-serine + 4 L-cysteine + 3 L-histidine + 6 L-isoleucine + 9 L-proline + L-threonine + 4 L-tyrosine + 4 L-leucine + 15 L-lysine + L-phenylalanine + 10 L-valine in the cytoplasm. r_YGL189C_subunit_degradation, no gene assigned.
- YGR027C_peptide -> YGR027C_folding in the cytoplasm. YGR027C folding into c, no gene assigned.
- YGR027C_folding -> YGR027C_misfolding in the cytoplasm. YGR027C Misfolding, no gene assigned.
- YGR027C_misfolding -> YGR027C_subunit in the cytoplasm. YGR027C Misfolding, no gene assigned.
- 140 H2O + 140 ATP + YGR027C_subunit -> 140 H+ + 140 phosphate + 5 L-glutamate + 3 L-methionine + 14 L-alanine + 5 L-glutamine + 140 ADP + 4 L-aspartate + 5 L-glycine + 7 L-arginine + 10 L-serine + 3 L-histidine + 8 L-isoleucine + 4 L-proline + 3 L-threonine + L-tryptophan + 4 L-tyrosine + 9 L-leucine + 18 L-lysine + 6 L-valine in the cytoplasm. r_YGR027C_subunit_degradation, no gene assigned.
- YGR034W_peptide -> YGR034W_folding in the cytoplasm. YGR034W folding into c, no gene assigned.
- YGR034W_folding -> YGR034W_misfolding in the cytoplasm. YGR034W Misfolding, no gene assigned.
- YGR034W_misfolding -> YGR034W_subunit in the cytoplasm. YGR034W Misfolding, no gene assigned.
- 165 H2O + 165 ATP + YGR034W_subunit -> 165 H+ + 165 phosphate + 6 L-glutamate + 2 L-methionine + 10 L-alanine + 5 L-glutamine + 165 ADP + 7 L-aspartate + 7 L-glycine + 12 L-arginine + 2 L-asparagine + 12 L-serine + 2 L-histidine + 6 L-isoleucine + 5 L-proline + 3 L-threonine + 3 L-tyrosine + 14 L-leucine + 18 L-lysine + 2 L-phenylalanine + 12 L-valine in the cytoplasm. r_YGR034W_subunit_degradation, no gene assigned.
- YGR085C_peptide -> YGR085C_folding in the cytoplasm. YGR085C folding into c, no gene assigned.
- YGR085C_folding -> YGR085C_misfolding in the cytoplasm. YGR085C Misfolding, no gene assigned.
- YGR085C_misfolding -> YGR085C_subunit in the cytoplasm. YGR085C Misfolding, no gene assigned.
- 226 H2O + 226 ATP + YGR085C_subunit -> 226 H+ + 226 phosphate + 10 L-glutamate + 5 L-methionine + 8 L-alanine + 6 L-glutamine + 226 ADP + 11 L-aspartate + 15 L-glycine + 16 L-arginine + 7 L-asparagine + 10 L-serine + L-cysteine + 3 L-histidine + 10 L-isoleucine + 5 L-proline + 12 L-threonine + L-tryptophan + 5 L-tyrosine + 11 L-leucine + 17 L-lysine + 7 L-phenylalanine + 15 L-valine in the cytoplasm. r_YGR085C_subunit_degradation, no gene assigned.
- YGR118W_peptide -> YGR118W_folding in the cytoplasm. YGR118W folding into c, no gene assigned.
- YGR118W_folding -> YGR118W_misfolding in the cytoplasm. YGR118W Misfolding, no gene assigned.
- YGR118W_misfolding -> YGR118W_subunit in the cytoplasm. YGR118W Misfolding, no gene assigned.
- 188 H2O + 188 ATP + YGR118W_subunit -> 188 H+ + 188 phosphate + 7 L-glutamate + 2 L-methionine + 9 L-alanine + 2 L-glutamine + 188 ADP + 4 L-aspartate + 16 L-glycine + 12 L-arginine + 10 L-asparagine + 10 L-serine + 2 L-cysteine + 2 L-histidine + 5 L-isoleucine + 6 L-proline + 2 L-threonine + 2 L-tryptophan + L-tyrosine + 13 L-leucine + 22 L-lysine + 6 L-phenylalanine + 13 L-valine in the cytoplasm. r_YGR118W_subunit_degradation, no gene assigned.
- YGR135W_peptide -> YGR135W_folding in the cytoplasm. YGR135W folding into c, no gene assigned.
- YGR135W_folding -> YGR135W_misfolding in the cytoplasm. YGR135W Misfolding, no gene assigned.
- YGR135W_misfolding -> YGR135W_subunit in the cytoplasm. YGR135W Misfolding, no gene assigned.
- 335 H2O + 335 ATP + YGR135W_subunit -> 335 H+ + 335 phosphate + 17 L-glutamate + 6 L-methionine + 24 L-alanine + 10 L-glutamine + 335 ADP + 22 L-aspartate + 18 L-glycine + 12 L-arginine + 8 L-asparagine + 17 L-serine + 3 L-histidine + 20 L-isoleucine + 5 L-proline + 22 L-threonine + L-tryptophan + 16 L-tyrosine + 22 L-leucine + 19 L-lysine + 5 L-phenylalanine + 12 L-valine in the cytoplasm. r_YGR135W_subunit_degradation, no gene assigned.
- YGR148C_peptide -> YGR148C_folding in the cytoplasm. YGR148C folding into c, no gene assigned.
- YGR148C_folding -> YGR148C_misfolding in the cytoplasm. YGR148C Misfolding, no gene assigned.
- YGR148C_misfolding -> YGR148C_subunit in the cytoplasm. YGR148C Misfolding, no gene assigned.
- 201 H2O + 201 ATP + YGR148C_subunit -> 201 H+ + 201 phosphate + 10 L-glutamate + 2 L-methionine + 18 L-alanine + 7 L-glutamine + 201 ADP + 3 L-aspartate + 9 L-glycine + 17 L-arginine + 4 L-asparagine + 13 L-serine + 2 L-histidine + 6 L-isoleucine + 4 L-proline + 6 L-threonine + L-tryptophan + L-tyrosine + 7 L-leucine + 29 L-lysine + 7 L-phenylalanine + 10 L-valine in the cytoplasm. r_YGR148C_subunit_degradation, no gene assigned.
- YGR214W_peptide -> YGR214W_folding in the cytoplasm. YGR214W folding into c, no gene assigned.
- YGR214W_folding -> YGR214W_misfolding in the cytoplasm. YGR214W Misfolding, no gene assigned.
- YGR214W_misfolding -> YGR214W_subunit in the cytoplasm. YGR214W Misfolding, no gene assigned.
- 327 H2O + 327 ATP + YGR214W_subunit -> 327 H+ + 327 phosphate + 27 L-glutamate + 3 L-methionine + 31 L-alanine + 9 L-glutamine + 327 ADP + 13 L-aspartate + 11 L-glycine + 15 L-arginine + 11 L-asparagine + 11 L-serine + L-cysteine + 5 L-histidine + 15 L-isoleucine + 16 L-proline + 17 L-threonine + 5 L-tryptophan + 6 L-tyrosine + 19 L-leucine + 7 L-lysine + 9 L-phenylalanine + 22 L-valine in the cytoplasm. r_YGR214W_subunit_degradation, no gene assigned.
- YGR253C_peptide -> YGR253C_folding in the cytoplasm. YGR253C folding into c, no gene assigned.
- YGR253C_folding -> YGR253C_misfolding in the cytoplasm. YGR253C Misfolding, no gene assigned.
- YGR253C_misfolding -> YGR253C_subunit in the cytoplasm. YGR253C Misfolding, no gene assigned.
- 338 H2O + 338 ATP + YGR253C_subunit -> 338 H+ + 338 phosphate + 33 L-glutamate + 7 L-methionine + 26 L-alanine + 7 L-glutamine + 338 ADP + 14 L-aspartate + 19 L-glycine + 11 L-arginine + 7 L-asparagine + 22 L-serine + 3 L-cysteine + 6 L-histidine + 15 L-isoleucine + 5 L-proline + 13 L-threonine + L-tryptophan + 8 L-tyrosine + 28 L-leucine + 15 L-lysine + 8 L-phenylalanine + 13 L-valine in the cytoplasm. r_YGR253C_subunit_degradation, no gene assigned.
- YHL001W_peptide -> YHL001W_folding in the cytoplasm. YHL001W folding into c, no gene assigned.
- YHL001W_folding -> YHL001W_misfolding in the cytoplasm. YHL001W Misfolding, no gene assigned.
- YHL001W_misfolding -> YHL001W_subunit in the cytoplasm. YHL001W Misfolding, no gene assigned.
- 179 H2O + 179 ATP + YHL001W_subunit -> 179 H+ + 179 phosphate + 5 L-glutamate + 3 L-methionine + 21 L-alanine + 7 L-glutamine + 179 ADP + 4 L-aspartate + 8 L-glycine + 11 L-arginine + 2 L-asparagine + 7 L-serine + L-cysteine + 8 L-isoleucine + 4 L-proline + 7 L-threonine + 4 L-tryptophan + L-tyrosine + 11 L-leucine + 17 L-lysine + 3 L-phenylalanine + 15 L-valine in the cytoplasm. r_YHL001W_subunit_degradation, no gene assigned.
- YHL015W_peptide -> YHL015W_folding in the cytoplasm. YHL015W folding into c, no gene assigned.
- YHL015W_folding -> YHL015W_misfolding in the cytoplasm. YHL015W Misfolding, no gene assigned.
- YHL015W_misfolding -> YHL015W_subunit in the cytoplasm. YHL015W Misfolding, no gene assigned.
- 157 H2O + 157 ATP + YHL015W_subunit -> 157 H+ + 157 phosphate + 12 L-glutamate + 3 L-methionine + 3 L-alanine + 11 L-glutamine + 157 ADP + 3 L-aspartate + 4 L-glycine + 6 L-arginine + 6 L-asparagine + 7 L-serine + 2 L-histidine + 12 L-isoleucine + 5 L-proline + 10 L-threonine + L-tryptophan + 2 L-tyrosine + 6 L-leucine + 14 L-lysine + L-phenylalanine + 14 L-valine in the cytoplasm. r_YHL015W_subunit_degradation, no gene assigned.
- YHL030W_peptide -> YHL030W_folding in the cytoplasm. YHL030W folding into c, no gene assigned.
- YHL030W_folding -> YHL030W_misfolding in the cytoplasm. YHL030W Misfolding, no gene assigned.
- YHL030W_misfolding -> YHL030W_subunit in the cytoplasm. YHL030W Misfolding, no gene assigned.
- 2428 H2O + 2428 ATP + YHL030W_subunit -> 2428 H+ + 2428 phosphate + 115 L-glutamate + 38 L-methionine + 107 L-alanine + 85 L-glutamine + 2428 ADP + 96 L-aspartate + 67 L-glycine + 72 L-arginine + 108 L-asparagine + 188 L-serine + 23 L-cysteine + 23 L-histidine + 158 L-isoleucine + 65 L-proline + 110 L-threonine + 17 L-tryptophan + 46 L-tyrosine + 222 L-leucine + 127 L-lysine + 93 L-phenylalanine + 109 L-valine in the cytoplasm. r_YHL030W_subunit_degradation, no gene assigned.
- YHL033C_peptide -> YHL033C_folding in the cytoplasm. YHL033C folding into c, no gene assigned.
- YHL033C_folding -> YHL033C_misfolding in the cytoplasm. YHL033C Misfolding, no gene assigned.
- YHL033C_misfolding -> YHL033C_subunit in the cytoplasm. YHL033C Misfolding, no gene assigned.
- 332 H2O + 332 ATP + YHL033C_subunit -> 332 H+ + 332 phosphate + 13 L-glutamate + 4 L-methionine + 35 L-alanine + 9 L-glutamine + 332 ADP + 10 L-aspartate + 13 L-glycine + 12 L-arginine + 13 L-asparagine + 11 L-serine + L-cysteine + 3 L-histidine + 10 L-isoleucine + 15 L-proline + 14 L-threonine + 2 L-tryptophan + 8 L-tyrosine + 20 L-leucine + 36 L-lysine + 7 L-phenylalanine + 21 L-valine in the cytoplasm. r_YHL033C_subunit_degradation, no gene assigned.
- YHR010W_peptide -> YHR010W_folding in the cytoplasm. YHR010W folding into c, no gene assigned.
- YHR010W_folding -> YHR010W_misfolding in the cytoplasm. YHR010W Misfolding, no gene assigned.
- YHR010W_misfolding -> YHR010W_subunit in the cytoplasm. YHR010W Misfolding, no gene assigned.
- 176 H2O + 176 ATP + YHR010W_subunit -> 176 H+ + 176 phosphate + 9 L-glutamate + 2 L-methionine + 12 L-alanine + 4 L-glutamine + 176 ADP + 2 L-aspartate + 8 L-glycine + 8 L-arginine + 3 L-asparagine + 6 L-serine + 6 L-histidine + 4 L-isoleucine + 6 L-proline + 6 L-threonine + L-tryptophan + 4 L-tyrosine + 7 L-leucine + 23 L-lysine + 9 L-phenylalanine + 17 L-valine in the cytoplasm. r_YHR010W_subunit_degradation, no gene assigned.
- YHR021C_peptide -> YHR021C_folding in the cytoplasm. YHR021C folding into c, no gene assigned.
- YHR021C_folding -> YHR021C_misfolding in the cytoplasm. YHR021C Misfolding, no gene assigned.
- YHR021C_misfolding -> YHR021C_subunit in the cytoplasm. YHR021C Misfolding, no gene assigned.
- 106 H2O + 106 ATP + YHR021C_subunit -> 106 H+ + 106 phosphate + 3 L-glutamate + 2 L-methionine + 6 L-alanine + 3 L-glutamine + 106 ADP + 2 L-aspartate + 5 L-glycine + 4 L-arginine + L-asparagine + 7 L-serine + 5 L-cysteine + 3 L-histidine + L-isoleucine + 4 L-proline + 10 L-threonine + L-tyrosine + 9 L-leucine + 7 L-lysine + 3 L-phenylalanine + 7 L-valine in the cytoplasm. r_YHR021C_subunit_degradation, no gene assigned.
- YHR027C_peptide -> YHR027C_folding in the cytoplasm. YHR027C folding into c, no gene assigned.
- YHR027C_folding -> YHR027C_misfolding in the cytoplasm. YHR027C Misfolding, no gene assigned.
- YHR027C_misfolding -> YHR027C_subunit in the cytoplasm. YHR027C Misfolding, no gene assigned.
- 1290 H2O + 1290 ATP + YHR027C_subunit -> 1290 H+ + 1290 phosphate + 98 L-glutamate + 24 L-methionine + 76 L-alanine + 34 L-glutamine + 1290 ADP + 76 L-aspartate + 67 L-glycine + 25 L-arginine + 40 L-asparagine + 75 L-serine + 8 L-cysteine + 22 L-histidine + 56 L-isoleucine + 32 L-proline + 54 L-threonine + 6 L-tryptophan + 31 L-tyrosine + 115 L-leucine + 63 L-lysine + 28 L-phenylalanine + 64 L-valine in the cytoplasm. r_YHR027C_subunit_degradation, no gene assigned.
- YHR141C_peptide -> YHR141C_folding in the cytoplasm. YHR141C folding into c, no gene assigned.
- YHR141C_folding -> YHR141C_misfolding in the cytoplasm. YHR141C Misfolding, no gene assigned.
- YHR141C_misfolding -> YHR141C_subunit in the cytoplasm. YHR141C Misfolding, no gene assigned.
- 137 H2O + 137 ATP + YHR141C_subunit -> 137 H+ + 137 phosphate + 3 L-glutamate + 2 L-methionine + 6 L-alanine + 9 L-glutamine + 137 ADP + L-aspartate + 9 L-glycine + 8 L-arginine + L-asparagine + 2 L-serine + 5 L-cysteine + 4 L-histidine + 2 L-proline + 10 L-threonine + 3 L-tyrosine + 7 L-leucine + 23 L-lysine + 5 L-phenylalanine + 7 L-valine in the cytoplasm. r_YHR141C_subunit_degradation, no gene assigned.
- YHR170W_peptide -> YHR170W_folding in the cytoplasm. YHR170W folding into c, no gene assigned.
- YHR170W_folding -> YHR170W_misfolding in the cytoplasm. YHR170W Misfolding, no gene assigned.
- YHR170W_misfolding -> YHR170W_subunit in the cytoplasm. YHR170W Misfolding, no gene assigned.
- 673 H2O + 673 ATP + YHR170W_subunit -> 673 H+ + 673 phosphate + 38 L-glutamate + 13 L-methionine + 32 L-alanine + 27 L-glutamine + 673 ADP + 39 L-aspartate + 19 L-glycine + 27 L-arginine + 24 L-asparagine + 32 L-serine + 13 L-cysteine + 14 L-histidine + 35 L-isoleucine + 20 L-proline + 31 L-threonine + 5 L-tryptophan + 16 L-tyrosine + 47 L-leucine + 31 L-lysine + 18 L-phenylalanine + 38 L-valine in the cytoplasm. r_YHR170W_subunit_degradation, no gene assigned.
- YHR200W_peptide -> YHR200W_folding in the cytoplasm. YHR200W folding into c, no gene assigned.
- YHR200W_folding -> YHR200W_misfolding in the cytoplasm. YHR200W Misfolding, no gene assigned.
- YHR200W_misfolding -> YHR200W_subunit in the cytoplasm. YHR200W Misfolding, no gene assigned.
- 348 H2O + 348 ATP + YHR200W_subunit -> 348 H+ + 348 phosphate + 25 L-glutamate + 8 L-methionine + 20 L-alanine + 24 L-glutamine + 348 ADP + 15 L-aspartate + 18 L-glycine + 14 L-arginine + 15 L-asparagine + 19 L-serine + L-cysteine + 6 L-histidine + 17 L-isoleucine + 12 L-proline + 14 L-threonine + 2 L-tyrosine + 24 L-leucine + 9 L-lysine + 12 L-phenylalanine + 14 L-valine in the cytoplasm. r_YHR200W_subunit_degradation, no gene assigned.
- YHR203C_peptide -> YHR203C_folding in the cytoplasm. YHR203C folding into c, no gene assigned.
- YHR203C_folding -> YHR203C_misfolding in the cytoplasm. YHR203C Misfolding, no gene assigned.
- YHR203C_misfolding -> YHR203C_subunit in the cytoplasm. YHR203C Misfolding, no gene assigned.
- 339 H2O + 339 ATP + YHR203C_subunit -> 339 H+ + 339 phosphate + 9 L-glutamate + 4 L-methionine + 15 L-alanine + 5 L-glutamine + 339 ADP + 18 L-aspartate + 24 L-glycine + 22 L-arginine + 10 L-asparagine + 8 L-serine + L-cysteine + 10 L-histidine + 16 L-isoleucine + 12 L-proline + 14 L-threonine + L-tryptophan + 9 L-tyrosine + 25 L-leucine + 27 L-lysine + 9 L-phenylalanine + 23 L-valine in the cytoplasm. r_YHR203C_subunit_degradation, no gene assigned.
- YIL018W_peptide -> YIL018W_folding in the cytoplasm. YIL018W folding into c, no gene assigned.
- YIL018W_folding -> YIL018W_misfolding in the cytoplasm. YIL018W Misfolding, no gene assigned.
- YIL018W_misfolding -> YIL018W_subunit in the cytoplasm. YIL018W Misfolding, no gene assigned.